One subsystem of Generated by homology with MetaCyc database (JunGeng/Microbiota-D3), a genome-scale metabolic model of Akkermansia muciniphila: 3 reactions and 1 gene.

1. XLLG xyloglucan oligosaccharide beta-galactosidase, EC 3.2.1.23
   XLLG xyloglucan oligosaccharide + 2 H2O => XXXG xyloglucan oligosaccharide + 2 Galactose  (system)
   Genes: GOZ73_RS09395
   Evidence: PMID 15541296

2. XLXG xyloglucan oligosaccharide beta-galactosidase, EC 3.2.1.23
   XLXG xyloglucan oligosaccharide + H2O => XXXG xyloglucan oligosaccharide + Galactose  (system)
   Genes: GOZ73_RS09395
   Evidence: PMID 15541296

3. XXLG xyloglucan oligosaccharide beta-galactosidase, EC 3.2.1.23
   XXLG xyloglucan oligosaccharide + H2O => XXXG xyloglucan oligosaccharide + Galactose  (system)
   Genes: GOZ73_RS09395
   Evidence: PMID 15541296

Subsystem: xyloglucan degradation II (exoglucanase)